iMM904_NADcorrected_1127_FTHFLm (tlawrence3/Tasmanian-Devil): Nucleotide Salvage Pathway
Organism: Saccharomyces cerevisiae S288C
75 reactions and 28 genes.

- AMP + ATP <-> 2 ADP in the cytoplasm. adenylate kinase (EC 2.7.4.3), encoded by ADK1.
- AMP + ATP <-> 2 ADP in the mitochondrion. adenylate kinase mitochondrial (EC 2.7.4.3), encoded by ADK2.
- AMP + GTP <-> ADP + GDP in the cytoplasm. adentylate kinase GTP (EC 2.7.4.10, 2.7.4.4), encoded by ADK1.
- AMP + GTP <-> ADP + GDP in the mitochondrion. adentylate kinase GTP (EC 2.7.4.10, 2.7.4.4), encoded by ADK2.
- AMP + H2O -> Adenine + alpha D Ribose 5 phosphate in the cytoplasm. AMP nucleosidase (EC 3.2.2.4), encoded by AMD1 or YBR284W or YJL070C.
- Adenine + H2O + H -> Hypoxanthine + Ammonium in the cytoplasm. adenine deaminase (EC 3.5.4.2), encoded by AAH1.
- Hypoxanthine + 5 Phospho alpha D ribose 1 diphosphate -> IMP + Diphosphate in the cytoplasm. hypoxanthine phosphoribosyltransferase Hypoxanthine (EC 2.4.2.8), encoded by HPT1.
- H2O + IMP -> Inosine + Phosphate in the cytoplasm. 5 nucleotidase IMP (EC 3.1.3.5, 3.1.3.99), encoded by ISN1.
- ATP + Inosine -> ADP + H + IMP in the cytoplasm. insosine kinase (EC 2.7.1.73), no gene assigned.
- Inosine + Phosphate <-> Hypoxanthine + alpha D Ribose 1 phosphate in the cytoplasm. purine nucleoside phosphorylase Inosine (EC 2.4.2.1, 2.4.2.15), encoded by PNP1.
- Deoxyinosine + Phosphate <-> 2 Deoxy D ribose 1 phosphate + Hypoxanthine in the cytoplasm. purine nucleoside phosphorylase Deoxyinosine (EC 2.4.2.1, 2.4.2.4), encoded by PNP1.
- Deoxyadenosine + Phosphate <-> 2 Deoxy D ribose 1 phosphate + Adenine in the cytoplasm. purine nucleoside phosphorylase Deoxyadenosine (EC 2.4.2.1), encoded by PNP1.
- Deoxyguanosine + Phosphate <-> 2 Deoxy D ribose 1 phosphate + Guanine in the cytoplasm. purine nucleoside phosphorylase Deoxyguanosine (EC 2.4.2.1, 2.4.2.4), encoded by PNP1.
- Guanine + H2O + H -> Ammonium + Xanthine in the cytoplasm. guanine deaminase (EC 3.5.4.3), encoded by GUD1.
- Phosphate + Xanthosine <-> alpha D Ribose 1 phosphate + Xanthine in the cytoplasm. purine nucleoside phosphorylase Xanthosine (EC 2.4.2.-, 2.4.2.1), encoded by PNP1.
- Adenosine + Phosphate <-> Adenine + alpha D Ribose 1 phosphate in the cytoplasm. purine nucleoside phosphorylase Adenosine (EC 2.4.2.1), encoded by PNP1.
- Adenine + 5 Phospho alpha D ribose 1 diphosphate -> AMP + Diphosphate in the cytoplasm. adenine phosphoribosyltransferase (EC 2.4.2.7, 2.4.2.8), encoded by APT1 or APT2.
- Guanosine + Phosphate <-> Guanine + alpha D Ribose 1 phosphate in the cytoplasm. purine nucleoside phosphorylase Guanosine (EC 2.4.2.1, 2.4.2.15), encoded by PNP1.
- Guanine + 5 Phospho alpha D ribose 1 diphosphate -> GMP + Diphosphate in the cytoplasm. guanine phosphoribosyltransferase (EC 2.4.2.22, 2.4.2.7, 2.4.2.8), encoded by HPT1.
- GMP + H2O -> Guanosine + Phosphate in the cytoplasm. 5 nucleotidase GMP (EC 3.1.3.5), no gene assigned.
- Guanosine + H2O -> Guanine + D_Ribose in the cytoplasm. gnnuc (EC 3.2.2.1, 3.2.2.8), encoded by URH1.
- ATP + Guanosine -> ADP + GMP + H in the cytoplasm. guanosine kinase (EC 2.7.1.73), no gene assigned.
- Phosphate + Uridine <-> alpha D Ribose 1 phosphate + Uracil in the cytoplasm. pyrimidine nucleoside phosphorylase uracil (EC 2.4.2.2, 2.4.2.3), no gene assigned.
- 5 Phospho alpha D ribose 1 diphosphate + Xanthine -> Diphosphate + Xanthosine 5 phosphate in the cytoplasm. xanthine phosphoribosyltransferase (EC 2.4.2.22, 2.4.2.8), encoded by XPT1.
- H2O + Xanthosine 5 phosphate -> Phosphate + Xanthosine in the cytoplasm. 5 nucleotidase XMP (EC 3.1.3.5), no gene assigned.
- ATP + 2 H2O -> AMP + 2 H + 2 Phosphate in the cytoplasm. ATP diphosphohydrolase (EC 3.6.1.5), encoded by YND1.
- ATP + H2O -> ADP + H + Phosphate in the cytoplasm. ATP maintenance requirement (EC 3.6.1.15, 3.6.1.3, 3.6.1.5), no gene assigned.
- CMP + H2O -> Cytosine + alpha D Ribose 5 phosphate in the cytoplasm. CMP nucleosidase (EC 3.2.2.10), no gene assigned.
- ATP + CMP <-> ADP + CDP in the cytoplasm. cytidylate kinase CMP (EC 2.7.4.14, 2.7.4.25), no gene assigned.
- ATP + CDP <-> ADP + CTP in the cytoplasm. nucleoside diphosphate kinase ATPCDP (EC 2.7.4.6), encoded by YNK1.
- CTP + Reduced_thioredoxin -> dCTP + H2O + Oxidized_thioredoxin in the cytoplasm. ribonucleoside triphosphate reductase CTP (EC 1.17.4.2), encoded by TRX2 or TRX1.
- dCTP + H2O + H -> dUTP + Ammonium in the cytoplasm. dCTP deaminase (EC 3.5.4.13), encoded by DCD1.
- ATP + dUDP <-> ADP + dUTP in the cytoplasm. nucleoside diphosphate kinase ATPdUDP (EC 2.7.4.6), encoded by YNK1.
- ATP + dCDP <-> ADP + dCTP in the cytoplasm. nucleoside diphosphate kinase ATPdCDP (EC 2.7.4.6), encoded by YNK1.
- CDP + Reduced_thioredoxin -> dCDP + H2O + Oxidized_thioredoxin in the cytoplasm. ribonucleoside diphosphate reductase CDP (EC 1.17.4.1), encoded by ((RNR1 and RNR2) and TRX1) or ((RNR1 and RNR2) and TRX2).
- ATP + dCMP <-> ADP + dCDP in the cytoplasm. cytidylate kinase dCMP (EC 2.7.4.13, 2.7.4.14, 2.7.4.25), no gene assigned.
- ATP + dAMP <-> ADP + dADP in the cytoplasm. deoxyadenylate kinase (EC 2.7.4.11, 2.7.4.13, 2.7.4.3), no gene assigned.
- ATP + dADP <-> ADP + dATP in the cytoplasm. nucleoside diphosphate kinase ATPdADP (EC 2.7.4.6), encoded by YNK1.
- ATP + dTMP <-> ADP + dTDP in the cytoplasm. dTMP kinase (EC 2.7.4.12, 2.7.4.13, 2.7.4.9), encoded by CDC8.
- ATP + dTDP <-> ADP + dTTP in the cytoplasm. nucleoside diphosphate kinase ATPdTDP (EC 2.7.4.6), encoded by YNK1.
- GTP + 2 H2O -> GMP + 2 H + 2 Phosphate in the cytoplasm. GTP diphosphohydrolase (EC 3.6.1.5), encoded by YND1.
- ADP + H2O -> AMP + H + Phosphate in the cytoplasm. nucleoside diphosphatase ADP (EC 3.1.3, 3.1.3.2, 3.6.1.15), encoded by YND1.
- GDP + H2O -> GMP + H + Phosphate in the cytoplasm. nucleoside diphosphatase GDP (EC 3.6.1.42, 3.6.1.5, 3.6.1.6), encoded by YND1.
- H2O + UDP -> H + Phosphate + UMP in the cytoplasm. nucleoside diphosphatase UDP (EC 3.1.3.2, 3.6.1.5, 3.6.1.6), encoded by YND1.
- H2O + UMP -> Phosphate + Uridine in the cytoplasm. 5 nucleotidase UMP (EC 3.1.3.5), encoded by SDT1.
- ATP + UMP <-> ADP + UDP in the cytoplasm. UMP kinase (EC 2.7.4.14, 2.7.4.22, 2.7.4.4), encoded by URA6.
- ATP + GDP <-> ADP + GTP in the cytoplasm. nucleoside diphosphate kinase ATPGDP (EC 2.7.4.6), encoded by YNK1.
- ATP + UDP <-> ADP + UTP in the cytoplasm. nucleoside diphosphate kinase ATPUDP (EC 2.7.4.6), encoded by YNK1.
- Reduced_thioredoxin + UTP -> dUTP + H2O + Oxidized_thioredoxin in the cytoplasm. ribonucleoside triphosphate reductase UTP (EC 1.17.4.2), encoded by TRX1 or TRX2.
- 2 H2O + UTP -> 2 H + 2 Phosphate + UMP in the cytoplasm. UTP diphosphohydrolase (EC 3.6.1.5), encoded by YND1.
- dUMP + H2O -> Deoxyuridine + Phosphate in the cytoplasm. 5 nucleotidase dUMP (EC 3.1.3.5, 3.1.3.89), no gene assigned.
- dCMP + H2O -> Deoxycytidine + Phosphate in the cytoplasm. 5 nucleotidase dCMP (EC 3.1.3.5, 3.1.3.89), no gene assigned.
- Deoxycytidine + H2O + H -> Deoxyuridine + Ammonium in the cytoplasm. deoxycytidine deaminase (EC 3.5.4.5), encoded by CDD1.
- CMP + H2O -> Cytidine + Phosphate in the cytoplasm. 5 nucleotidase CMP (EC 3.1.3.5, 3.1.3.91), encoded by SDT1.
- Cytidine + GTP -> CMP + GDP + H in the cytoplasm. cytidine kinase GTP (EC 2.7.1.213, 2.7.1.48), encoded by URK1.
- dTMP + H2O -> Phosphate + Thymidine in the cytoplasm. 5 nucleotidase dTMP (EC 3.1.3.35, 3.1.3.5, 3.1.3.89), no gene assigned.
- dAMP + H2O -> Deoxyadenosine + Phosphate in the cytoplasm. 5 nucleotidase dAMP (EC 3.1.3.5, 3.1.3.89), no gene assigned.
- Deoxyadenosine + H2O + H -> Deoxyinosine + Ammonium in the cytoplasm. Deoxyadenosine deaminase (EC 3.5.4.4), encoded by AAH1.
- AMP + H2O -> Adenosine + Phosphate in the cytoplasm. 5 nucleotidase AMP (EC 3.1.3.5), no gene assigned.
- Adenosine + H2O + H -> Inosine + Ammonium in the cytoplasm. Adenosine deaminase (EC 3.5.4.4), encoded by AAH1.
- Adenosine + ATP -> ADP + AMP + H in the cytoplasm. adenosine kinase (EC 2.7.1.20, 2.7.1.74), encoded by ADO1.
- Adenosine + H2O -> Adenine + D_Ribose in the cytoplasm. adenosine hydrolase (EC 3.2.2.1, 3.2.2.7, 3.2.2.8), encoded by URH1.
- GTP + H2O -> GDP + H + Phosphate in the cytoplasm. nucleoside triphosphatase GTP (EC 3.6.1.15, 3.6.1.5, 3.6.5.1), no gene assigned.
- ADP + Reduced_thioredoxin -> dADP + H2O + Oxidized_thioredoxin in the cytoplasm. ribonucleoside diphosphate reductase ADP (EC 1.17.4.1), encoded by ((RNR3 and RNR2) and TRX1) or ((RNR3 and RNR2) and TRX2) or ((RNR1 and RNR2) and TRX1) or ((RNR1 and RNR2) and TRX2).
- GDP + Reduced_thioredoxin -> dGDP + H2O + Oxidized_thioredoxin in the cytoplasm. ribonucleoside diphosphate reductase GDP (EC 1.17.4.1), encoded by ((RNR1 and RNR2) and TRX1) or ((RNR1 and RNR2) and TRX2).
- dGDP + H2O -> dGMP + H + Phosphate in the cytoplasm. nucleoside diphosphatase dGDP (EC 3.1.3.5, 3.6.1.6), no gene assigned.
- dGMP + H2O -> Deoxyguanosine + Phosphate in the cytoplasm. 5 nucleotidase dGMP (EC 3.1.3.5, 3.1.3.89), no gene assigned.
- ATP + dGDP <-> ADP + dGTP in the cytoplasm. nucleoside diphosphate kinase ATPdGDP (EC 2.7.4.6), encoded by YNK1.
- dGTP + H2O -> dGDP + H + Phosphate in the cytoplasm. nucleoside triphosphatase dGTP (EC 3.6.1, 3.6.1.15), no gene assigned.
- Reduced_thioredoxin + UDP -> dUDP + H2O + Oxidized_thioredoxin in the cytoplasm. ribonucleoside diphosphate reductase UDP (EC 1.17.4.1), encoded by ((RNR1 and RNR2) and TRX1) or ((RNR1 and RNR2) and TRX2).
- ATP + dUMP <-> ADP + dUDP in the cytoplasm. uridylate kinase dUMP (EC 2.7.4.13, 2.7.4.4, 2.7.4.9), encoded by URA6.
- ATP + Reduced_thioredoxin -> dATP + H2O + Oxidized_thioredoxin in the cytoplasm. ribonucleoside triphosphate reductase ATP (EC 1.17.4.2), encoded by TRX1 or TRX2.
- GTP + Reduced_thioredoxin -> dGTP + H2O + Oxidized_thioredoxin in the cytoplasm. ribonucleoside triphosphate reductase GTP (EC 1.17.4.2), encoded by TRX1 or TRX2.
- AMP + ITP <-> ADP + IDP in the cytoplasm. adentylate kinase ITP, encoded by ADK1.
- ATP + IDP <-> ADP + ITP in the cytoplasm. nucleoside diphosphate kinase ATPIDP (EC 2.7.4.6), encoded by YNK1.